SRR9274718.asm1 (Gibbons-Lab/2021_microbiome_course_data): Methionine Metabolism
Organism: an organism or community that the file does not name
25 reactions and 15 genes.
The model file names no subsystems; reactions are grouped by the subsystem or pathway that their identifiers have in BiGG, VMH, KEGG or MetaCyc, so a group may be only a fragment of its pathway.

reaction | equation | compartment | EC | gene rule | PMID
Homoserine O trans acetylase | Acetyl-CoA + L-Homoserine -> O Acetyl L homoserine + CoA | cytosol | 2.3.1.31 | k141_39_26 or k141_41_64 | -
O acetylhomoserine  thiol  lyase | O Acetyl L homoserine + Methanethiol -> Acetate + H+ + L-Methionine | cytosol | 2.5.1.49 | k141_39_26 or k141_6_119 | -
HCYSS2 | Acetate + H+ + L-Homocysteine + Sulfite + Oxidized thioredoxin -> O Acetyl L homoserine + Reduced thioredoxin + Thiosulfate | cytosol | - | k141_39_26 | -
O acetylhomoserine  thiol  lyase | O Acetyl L homoserine + Hydrogen sulfide -> Acetate + H+ + L-Homocysteine | cytosol | 2.5.1.49 | k141_39_26 or k141_6_119 or k141_6_40 | -
Metb1 (rev) | O Acetyl L homoserine + L-Cysteine <-> Acetate + L-Cystathionine + H+ | cytosol | 2.5.1.48 | k141_6_23 or k141_6_40 | -
Cystathionine g lyase | L-Cystathionine + H2O -> 2-Oxobutanoate + L-Cysteine + Ammonium | cytosol | 4.4.1.1 | k141_6_119 or k141_6_23 or k141_6_40 | -
O-succinylhomoserine lyase (L-cysteine) | L-Cysteine + O-Succinyl-L-homoserine -> L-Cystathionine + H+ + Succinate | cytosol | 2.5.1.48 | k141_39_26 or k141_6_119 or k141_6_23 or k141_6_40 | -
Cystathionine b-lyase | L-Cystathionine + H2O -> L-Homocysteine + Ammonium + Pyruvate | cytosol | 4.4.1.8 | k141_30_20 or k141_6_23 or k141_6_40 | -
Cystathionine beta synthase | L-Homocysteine + L-Serine -> L-Cystathionine + H2O | cytosol | 4.2.1.22 | k141_6_41 | -
Homocysteine S-methyltransferase | S-Adenosyl-L-methionine + L-Homocysteine -> S-Adenosyl-L-homocysteine + H+ + L-Methionine | cytosol | 2.1.1.10 | k141_34_104 or k141_34_232 | -
S-adenosylhomocysteine nucleosidase | S-Adenosyl-L-homocysteine + H2O -> Adenine + S-Ribosyl-L-homocysteine | cytosol | 3.2.2.9 | k141_6_254 or k141_6_34 | -
S-ribosylhomocysteine cleavage enzyme | S-Ribosyl-L-homocysteine -> 4,5-dihydroxy-2,3-pentanedione + L-Homocysteine | cytosol | 4.4.1.21 | k141_6_38 | -
Homocysteine Methyltransferase | L-Homocysteine + S-Methyl-L-methionine -> H+ + 2 L-Methionine | cytosol | 2.1.1.10 | k141_34_232 | -
Methionine adenosyltransferase | ATP + H2O + L-Methionine -> S-Adenosyl-L-methionine + Phosphate + Diphosphate | cytosol | 2.5.1.6 | k141_39_83 | -
Cytosine 5 methyltransferase | S-Adenosyl-L-methionine + Cytosine <-> 5-Methylcytosine + S-Adenosyl-L-homocysteine + H+ | cytosol | 2.1.1.37 | - | -
Methionine g lyase | H2O + L-Methionine -> 2-Oxobutanoate + Methanethiol + Ammonium | cytosol | 4.4.1.11 | k141_39_26 or k141_6_23 or k141_6_40 | -
MS_1 | L-Homocysteine + 5 Methyltetrahydropteroyltri L glutamate C25H36N8O12 <-> Tetrahydropteroyltri L glutamate C24H34N8O12 + L-Methionine | cytosol | - | k141_29_116 | -
Methionine synthase | 5-Methyltetrahydrofolate + L-Homocysteine -> H+ + L-Methionine + 5,6,7,8-Tetrahydrofolate | cytosol | 2.1.1.13 | k141_44_55 | -
5 methyltetrahydropteroyltriglutamate homocysteine S methyltransferase | L-Homocysteine + 5 Methyltetrahydropteroyltri L glutamate C25H36N8O12 -> Tetrahydropteroyltri L glutamate C24H34N8O12 + L-Methionine | cytosol | 2.1.1.14 | k141_44_55 | -
O succinylhomoserine lyase  H2S | Hydrogen sulfide + O-Succinyl-L-homoserine <-> L-Homocysteine + Succinate + H+ | cytosol | 2.5.1.-, 2.5.1.48 | k141_6_23 or k141_6_40 | -
O-succinylhomoserine lyase (H2S) | Hydrogen sulfide + O-Succinyl-L-homoserine <-> H+ + L-Homocysteine + Succinate | cytosol | 2.5.1.-, 2.5.1.48 | k141_39_26 or k141_6_40 | -
L-methionine-S-oxide reductase | L-Methionine Sulfoxide + Reduced thioredoxin -> H2O + L-Methionine + Oxidized thioredoxin | cytosol | 1.8.4.13, 1.8.4.14 | - | -
L-methionine-R-sulfoxide reductase | L-methionine-R-sulfoxide + Reduced thioredoxin -> H2O + L-Methionine + Oxidized thioredoxin | cytosol | 1.8.4.14 | - | -
Homoserine O-succinyltransferase | L-Homoserine + Succinyl-CoA -> CoA + O-Succinyl-L-homoserine | cytosol | 2.3.1.46 | k141_41_64 | -
O succinylhomoserine lyase  elimination   reversible | H2O + O-Succinyl-L-homoserine -> 2-Oxobutanoate + H+ + Ammonium + Succinate | cytosol | 2.5.1.48, 4.2.99.9 | k141_6_23 or k141_6_40 | -